Carbon fixation pathways in prokaryotes - Sphingobacterium sp. CZ-2
KEGG pathway sphz00720
Organism: Sphingobacterium sp. CZ-2 (Prokaryotes > Bacteria > Bacteroidota > Sphingobacterium)
Projected from a reference pathway through KEGG orthologs, so not all of it need apply to this organism.
Class: Metabolism > Energy metabolism

Carbon fixation is an important pathway for autotrophs living in various environments. Plants and cyanobacteria fix CO2 as organic compounds using solar energy mainly by the reductive pentose phosphate cycle (also called Calvin cycle, Calvin-Benson cycle, or Calvin-Benson-Bassham cycle). There are, at least, five additional carbon fixation pathways known to exist in autotrophic bacteria and archaea, which differ in reducing compounds, energy source, and oxygen sensitivity of enzymes. (i) The reductive citric acid cycle (Arnon-Buchanan cycle) is found in microaerophiles and anaerobes, such as green sulfur bacteria. In one complete turn of this cycle, four molecules of CO2 are fixed by the enzymes that are sensitive to oxygen, resulting in the production of one molecule of oxaloacetate, which is itself an intermediate of the cycle. (ii) The reductive acetyl-CoA pathway (Wood-Ljungdahl pathway) is found in strictly anaerobic bacteria and archaea (Proteobacteria, Planctomycetes, Spirochaetes, and Euryarchaeota), some of which are methane-forming. A bifunctional enzyme, carbon monoxide dehydrogenase/acetyl-CoA synthase, catalyzes the reactions from CO2 to CO and from CO2 to a methyl group, and then to generate acetyl-CoA. (iii) The 3-hydroxypropionate bicycle is found in some green non-sulphur bacteria of the family Chloroflexaceae. In one complete turn of this bicycle, three molecules of bicarbonate are converted into one molecule of pyruvate. In addition, this bicycle provides the secondary benefit of useful intermediates for biosynthesis: acetyl-CoA, glyoxylate, and succinyl-CoA. (iv) The hydroxypropionate-hydroxybutyrate cycle is found in aerobic Crenarchaeota, Acidianus, Metallosphaera, and Sulfolobales. Some of the intermediates and the carboxylation reactions are the same as in the 3-hydroxypropionate bicycle. One complete turn of this cycle generates two molecules of acetyl-CoA, one of which is reutilized in the the cycle and the other is removed for cell material biosynthesis. (v) The dicarboxylate-hydroxybutyrate cycle was named after its intermediates: succinate (a kind of dicarboxylate) and hydroxybutyrate. This cycle has been found only in Ignicoccus hospitals, a strictly anaerobic hyperthermophilic archaea. Recent genome study suggests that this cycle may exist in Desulfurococcales (to which Ignicoccus belongs) and Thermoproteales (a taxon close to the origin of archaea). The first half of the cycle, from acetyl-CoA to succinate-CoA, corresponds to the reductive citric acid cycle and the latter half of the cycle, from succinate-CoA to two molecules of acetyl-CoA, corresponds to the hydroxypropionate-hydroxybutyrate cycle.

Reductive citrate cycle (Arnon-Buchanan cycle) (module M00173, partly present):
1) Acetyl-CoA => Pyruvate. Reaction R01196 or R10866. No gene is listed for this step.
2) Pyruvate => Phosphoenolpyruvate. Reaction R00199 or R00206. No gene is listed for this step.
3) Phosphoenolpyruvate => Oxaloacetate. Orthophosphate + Oxaloacetate <=> H2O + Phosphoenolpyruvate + CO2 (R00345, EC 4.1.1.31). Catalysed by phosphoenolpyruvate carboxylase: E3D81_07430.
4) Oxaloacetate => (S)-Malate. (S)-Malate + NAD+ <=> Oxaloacetate + NADH + H+ (R00342, EC 1.1.1.37). Catalysed by malate dehydrogenase: E3D81_11855.
5) (S)-Malate <=> Fumarate. (S)-Malate <=> Fumarate + H2O (R01082, EC 4.2.1.2). Catalysed by fumarate hydratase, class II: fumC (E3D81_14555).
6) Fumarate <=> Succinate. Quinone + Succinate <=> Hydroquinone + Fumarate (R02164, EC 1.3.5.1). Catalysed by succinate dehydrogenase flavoprotein subunit: E3D81_02495; succinate dehydrogenase iron-sulfur subunit: E3D81_02500; succinate dehydrogenase cytochrome b subunit: E3D81_02490.
7) Succinate => Succinyl-CoA. ATP + Succinate + CoA <=> ADP + Orthophosphate + Succinyl-CoA (R00405, EC 6.2.1.5). Catalysed by succinyl-CoA synthetase alpha subunit: sucD (E3D81_08000); succinyl-CoA synthetase beta subunit: sucC (E3D81_02390).
8) Succinyl-CoA => 2-Oxoglutarate. Reaction R01197. No gene is listed for this step.
9) 2-Oxoglutarate => Isocitrate. Isocitrate + NADP+ <=> 2-Oxoglutarate + CO2 + NADPH + H+ (R00267, EC 1.1.1.42). Catalysed by isocitrate dehydrogenase: E3D81_04215, E3D81_04870.
10) Isocitrate => cis-Aconitate. Isocitrate <=> cis-Aconitate + H2O (R01900, EC 4.2.1.3). Catalysed by aconitate hydratase A / 2-methylisocitrate dehydratase: E3D81_05605.
11) cis-Aconitate => Citrate. Citrate <=> cis-Aconitate + H2O (R01325, EC 4.2.1.3). Catalysed by aconitate hydratase A / 2-methylisocitrate dehydratase: E3D81_05605.
12) Citrate => (3S)-Citryl-CoA. Reaction R01322. No gene is listed for this step.
13) (3S)-Citryl-CoA => Oxaloacetate + Acetyl-CoA. Reaction R00354. No gene is listed for this step.

Further reactions:
* Acetyl-CoA => Malonyl-CoA. ATP + Acetyl-CoA + HCO3- <=> ADP + Orthophosphate + Malonyl-CoA (R00742, EC 6.4.1.2). Catalysed by acetyl-CoA carboxylase, biotin carboxylase subunit: accC (E3D81_09145); acetyl-CoA carboxylase carboxyl transferase subunit alpha: E3D81_04200; acetyl-CoA carboxylase carboxyl transferase subunit beta: E3D81_08370; acetyl-CoA carboxylase biotin carboxyl carrier protein: accB (E3D81_09150).
* Acetoacetyl-CoA => Acetyl-CoA. 2 Acetyl-CoA <=> CoA + Acetoacetyl-CoA (R00238, EC 2.3.1.9). Catalysed by acetyl-CoA C-acetyltransferase: E3D81_02105.
* 10-Formyltetrahydrofolate => 5,10-Methenyltetrahydrofolate. 5,10-Methenyltetrahydrofolate + H2O <=> 10-Formyltetrahydrofolate + H+ (R01655, EC 3.5.4.9). Catalysed by methylenetetrahydrofolate dehydrogenase (NADP+) / methenyltetrahydrofolate cyclohydrolase: E3D81_04675.
* 5,10-Methenyltetrahydrofolate => 5,10-Methylenetetrahydrofolate. 5,10-Methylenetetrahydrofolate + NADP+ <=> 5,10-Methenyltetrahydrofolate + NADPH (R01220, EC 1.5.1.5). Catalysed by methylenetetrahydrofolate dehydrogenase (NADP+) / methenyltetrahydrofolate cyclohydrolase: E3D81_04675.
* 5,10-Methylenetetrahydrofolate => 5-Methyltetrahydrofolate. 5-Methyltetrahydrofolate + NAD+ <=> 5,10-Methylenetetrahydrofolate + NADH + H+ (R07168, EC 1.5.1.54). Catalysed by methylenetetrahydrofolate reductase (NADH): metF (E3D81_14800).
* Acetate => Acetyl-CoA. ATP + Acetate + CoA <=> AMP + Diphosphate + Acetyl-CoA (R00235, EC 6.2.1.1). Catalysed by acetyl-CoA synthetase: acs (E3D81_08550).
